One subsystem of Lactobacillus florum DSM 22689 = JCM 16035 (Tjmoutinho/Lactobacillus), a genome-scale metabolic model of Fructilactobacillus florum DSM 22689 = JCM 16035: 5 reactions and 5 genes.
The model file names no subsystems; reactions are grouped by the subsystem or pathway that their identifiers have in BiGG, VMH, KEGG or MetaCyc, so a group may be only a fragment of its pathway.

1. Methylthioadenosine methylthioribohydrolase, EC 3.2.2.16, 3.2.2.9
   H2O + 5-Methylthioadenosine <-> Adenine + 5-Methylthio-D-ribose  (cytosol)
   Genes: 1423745_._4_._peg_._844 and 1423745_._4_._peg_._844

2. S-Adenosyl-L-homocysteine homocysteinylribohydrolase, EC 3.2.2.9
   H2O + S-Adenosyl-homocysteine <-> Adenine + S-Ribosylhomocysteine  (cytosol)
   Genes: 1423745_._4_._peg_._844 and 1423745_._4_._peg_._844

3. 3-Mercaptolactate:NAD+ oxidoreductase, EC 1.1.1.27
   NAD + 3-Mercaptolactate <-> NADH + H+ + Mercaptopyruvate  (cytosol)
   Genes: 1423745_._4_._peg_._1243 or 1423745_._4_._peg_._185

4. S-Adenosyl-L-methionine:L-homocysteine S-methyltransferase, EC 2.1.1.10
   S-Adenosyl-L-methionine + Homocysteine -> S-Adenosyl-homocysteine + L-Methionine + H+  (cytosol)
   Genes: 1423745_._4_._peg_._1159

5. ATP:L-methionine S-adenosyltransferase, EC 2.5.1.6
   H2O + ATP + L-Methionine -> Phosphate + PPi + S-Adenosyl-L-methionine + H+  (cytosol)
   Genes: 1423745_._4_._peg_._936

Genes: 1423745_._4_._peg_._844, 1423745_._4_._peg_._1159, 1423745_._4_._peg_._936, 1423745_._4_._peg_._1243, 1423745_._4_._peg_._185

Subsystem: Cysteine and methionine metabolism